A KEGG organism pathway
Organism: Actinoplanes sp. SE50/110 (Prokaryotes > Bacteria > Actinomycetota > Actinoplanes)
Projected from a reference pathway through KEGG orthologs, so not all of it need apply to this organism.

Reaction sequence 1:
1. Chorismate => 3-[(1-Carboxyvinyl)oxy]benzoate. Chorismate <=> 3-[(1-Carboxyvinyl)oxy]benzoate + H2O (R10666, EC 4.2.1.151). Catalysed by chorismate dehydratase: ACPL_435.
2. 3-[(1-Carboxyvinyl)oxy]benzoate => 6-Amino-6-deoxyfutalosine. S-Adenosyl-L-methionine + 3-[(1-Carboxyvinyl)oxy]benzoate + H2O <=> 6-Amino-6-deoxyfutalosine + L-Methionine + HCO3- (R10667, EC 2.5.1.120). Catalysed by aminodeoxyfutalosine synthase: ACPL_421.
3. 6-Amino-6-deoxyfutalosine => Futalosine. 6-Amino-6-deoxyfutalosine + H2O <=> Futalosine + Ammonia (R10695, EC 3.5.4.40). Catalysed by aminodeoxyfutalosine deaminase: add2 (ACPL_5523), add2 (ACPL_6558).
4. Futalosine => Dehypoxanthine futalosine. Futalosine + H2O <=> Dehypoxanthine futalosine + Hypoxanthine (R08587, EC 3.2.2.26). Catalysed by futalosine hydrolase: ACPL_536.
5. Dehypoxanthine futalosine => Cyclic dehypoxanthine futalosine. Dehypoxanthine futalosine + S-Adenosyl-L-methionine <=> Cyclic dehypoxanthine futalosine + 5'-Deoxyadenosine + L-Methionine (R08588, EC 1.21.98.1). Catalysed by cyclic dehypoxanthinyl futalosine synthase: ACPL_441.
6. Cyclic dehypoxanthine futalosine => 1,4-Dihydroxy-6-naphthoate. Cyclic dehypoxanthine futalosine <=> 1,4-Dihydroxy-6-naphthoate + Glycerone (R08589, EC 4.1.99.29). Catalysed by 5,8-dihydroxy-2-naphthoate synthase: ACPL_530.

Reaction sequence 2 (genes listed for only part of it):
1. Chorismate <=> 4-Hydroxybenzoate. Reaction R01302. No gene is listed for this step.
2. 4-Hydroxybenzoate + all-trans-Polyprenyl diphosphate => 4-Hydroxy-3-polyprenylbenzoate. all-trans-Polyprenyl diphosphate + 4-Hydroxybenzoate <=> 4-Hydroxy-3-polyprenylbenzoate + Diphosphate (R05000, EC 2.5.1.39). Catalysed by 4-hydroxybenzoate polyprenyltransferase: ubiA (ACPL_412).
3. 4-Hydroxy-3-polyprenylbenzoate => 2-Polyprenylphenol. 2-Polyprenylphenol + CO2 <=> 4-Hydroxy-3-polyprenylbenzoate (R04985, EC 4.1.1.98). Catalysed by 4-hydroxy-3-polyprenylbenzoate decarboxylase: ubiD (ACPL_411); flavin prenyltransferase: ubiX (ACPL_413).
4. 2-Polyprenylphenol => 2-Polyprenyl-6-hydroxyphenol. Reaction R08768. No gene is listed for this step.
5. 2-Polyprenyl-6-hydroxyphenol => 2-Polyprenyl-6-methoxyphenol. 2-Polyprenyl-6-hydroxyphenol + S-Adenosyl-L-methionine <=> 2-Polyprenyl-6-methoxyphenol + S-Adenosyl-L-homocysteine (R08769, EC 2.1.1.222). Catalysed by 2-polyprenyl-6-hydroxyphenyl methylase / 3-demethylubiquinone-9 3-methyltransferase: ubiG (ACPL_8042).
6. 2-Polyprenyl-6-methoxyphenol => 2-Methoxy-6-all-trans-polyprenyl-1,4-benzoquinol. Reaction R12658. No gene is listed for this step.
7. 2-Methoxy-6-all-trans-polyprenyl-1,4-benzoquinol => 5-Methoxy-2-methyl-3-(all-trans-polyprenyl)benzene-1,4-diol. S-Adenosyl-L-methionine + 2-Methoxy-6-all-trans-polyprenyl-1,4-benzoquinol <=> S-Adenosyl-L-homocysteine + 5-Methoxy-2-methyl-3-(all-trans-polyprenyl)benzene-1,4-diol (R09737, EC 2.1.1.201). Catalysed by demethylmenaquinone methyltransferase / 2-methoxy-6-polyprenyl-1,4-benzoquinol methylase: ubiE (ACPL_442).
8. 5-Methoxy-2-methyl-3-(all-trans-polyprenyl)benzene-1,4-diol => 3-Demethylubiquinol. Reaction R12067. No gene is listed for this step.
9. 3-Demethylubiquinol => Ubiquinol. S-Adenosyl-L-methionine + 3-Demethylubiquinol <=> S-Adenosyl-L-homocysteine + Ubiquinol (R12657, EC 2.1.1.64). Catalysed by 2-polyprenyl-6-hydroxyphenyl methylase / 3-demethylubiquinone-9 3-methyltransferase: ubiG.

Further reactions:
- (1R,6R)-6-Hydroxy-2-succinylcyclohexa-2,4-diene-1-carboxylate => 2-Succinylbenzoate. 2-Succinylbenzoate + H2O <=> (1R,6R)-6-Hydroxy-2-succinylcyclohexa-2,4-diene-1-carboxylate (R04031, EC 4.2.1.113). Catalysed by o-succinylbenzoate synthase: menC (ACPL_2332).
- Demethylmenaquinol => Menaquinol. Demethylmenaquinol + S-Adenosyl-L-methionine <=> Menaquinol + S-Adenosyl-L-homocysteine (R09736, EC 2.1.1.163). Catalysed by demethylmenaquinone methyltransferase / 2-methoxy-6-polyprenyl-1,4-benzoquinol methylase: ubiE.
- Phylloquinone => Phylloquinol. Phylloquinone + NADH + H+ <=> Phylloquinol + NAD+ (R03816, EC 1.6.5.2). Catalysed by NAD(P)H dehydrogenase (quinone): wrbA (ACPL_7081); NAD(P)H dehydrogenase (quinone): ACPL_2004, ytfG (ACPL_2494), ACPL_3690.
- Menaquinone => Menaquinol. Menaquinone + H+ + NADH <=> Menaquinol + NAD+ (R02964, EC 1.6.5.2). Catalysed by NAD(P)H dehydrogenase (quinone): wrbA; NAD(P)H dehydrogenase (quinone): ACPL_2004, ytfG, ACPL_3690.
- 3-(4-Hydroxyphenyl)pyruvate => Homogentisate. 3-(4-Hydroxyphenyl)pyruvate + Oxygen <=> Homogentisate + CO2 (R02521, EC 1.13.11.27). Catalysed by 4-hydroxyphenylpyruvate dioxygenase: ACPL_8028.
- 2-Polyprenyl-6-methoxy-1,4-benzoquinone + S-Adenosyl-L-methionine <=> 2-Polyprenyl-3-methyl-6-methoxy-1,4-benzoquinone + S-Adenosyl-L-homocysteine (R08774). Catalysed by demethylmenaquinone methyltransferase / 2-methoxy-6-polyprenyl-1,4-benzoquinol methylase: ubiE.

Compounds on the reference map, across all species:
L-Tyrosine; 4-Hydroxybenzoate; p-Coumaroyl-CoA; Chorismate; Geranyl diphosphate; Geranylgeranyl diphosphate; Ubiquinol; Ubiquinone; trans-Cinnamate; Homogentisate; 4-Coumarate; Menaquinone; Isochorismate; 3-(4-Hydroxyphenyl)pyruvate; Phylloquinone; alpha-Tocopherol; gamma-Tocopherol; 2-Succinylbenzoate; 4-Hydroxybenzoyl-CoA; 2-Succinylbenzoyl-CoA; Phylloquinol; 1,4-Dihydroxy-2-naphthoate; (R)-3-(4-Hydroxyphenyl)lactate; 4-(beta-D-Glucosyloxy)benzoate; all-trans-Nonaprenyl diphosphate; Phytyl diphosphate; 2-Polyprenylphenol; (1R,6R)-6-Hydroxy-2-succinylcyclohexa-2,4-diene-1-carboxylate; Menaquinol; all-trans-Polyprenyl diphosphate; 4-Hydroxy-3-polyprenylbenzoate; Vitamin K1 epoxide; Spirodilactone; Geranylhydroquinone; 2-Phytyl-1,4-naphthoquinone; delta-Tocopherol; beta-Tocopherol; alpha-Tocotrienol; beta-Tocotrienol; gamma-Tocotrienol; delta-Tocotrienol; 1,4-Dihydroxy-2-naphthoyl-CoA; 2-Methyl-6-phytylquinol; 2,3-Dimethyl-5-phytylquinol; 2-Succinyl-5-enolpyruvyl-6-hydroxy-3-cyclohexene-1-carboxylate; Plastoquinol-9; Futalosine; Dehypoxanthine futalosine; Cyclic dehypoxanthine futalosine; 1,4-Dihydroxy-6-naphthoate; Shikonin; 2-Polyprenyl-6-hydroxyphenol; 2-Polyprenyl-6-methoxyphenol; 3,4-Dihydroxy-5-polyprenylbenzoate; 3-Methoxy-4-hydroxy-5-polyprenylbenzoate; 2-Polyprenyl-3-methyl-6-methoxy-1,4-benzoquinone; 2-Polyprenyl-3-methyl-5-hydroxy-6-methoxy-1,4-benzoquinone; 2-Methyl-6-solanyl-1,4-benzoquinol; Geranyl-hydroxybenzoate; 3''-Hydroxy-geranylhydroquinone; Deoxyshikonin; Dihydroechinofuran; Dihydroshikonofuran; Demethylmenaquinol; 2-Methoxy-6-all-trans-polyprenyl-1,4-benzoquinol; 5-Methoxy-2-methyl-3-(all-trans-polyprenyl)benzene-1,4-diol; 2,3-Epoxymenaquinone; 6-Geranylgeranyl-2-methylbenzene-1,4-diol; 6-Geranylgeranyl-2,3-dimethylbenzene-1,4-diol; 3-[(1-Carboxyvinyl)oxy]benzoate; 6-Amino-6-deoxyfutalosine; Demethylphylloquinol; 3-Demethylubiquinol; 2-Carboxy-1,4-naphthoquinone

The pathway described above: Ubiquinone and other terpenoid-quinone biosynthesis - Actinoplanes sp. SE50/110
KEGG pathway ase00130
Class: Metabolism > Metabolism of cofactors and vitamins

Ubiquinone (UQ), also called coenzyme Q, and plastoquinone (PQ) are electron carriers in oxidative phosphorylation and photosynthesis, respectively. The quinoid nucleus of ubiquinone is derived from the shikimate pathway; 4-hydroxybenzoate is directly formed from chorismate in bacteria, while it can be formed from either chorismate or tyrosine in yeast. The following biosynthesis of terpenoid moiety involves reactions of prenylation, decarboxylation, and three hydroxylations alternating with three methylations. The order of these reactions are somewhat different between bacteria and yeast. Phylloquinone (vitamin K1), menaquinone (vitamin K2), and tocopherol (vitamin E) are fat-soluble vitamins. Phylloquinone is a compound present in all photosynthetic plants serving as a cofactor for photosystem I-mediated electron transport. Menaquinone is an obligatory component of the electron-transfer pathway in bacteria.

Modules complete in this genome:
- Menaquinone biosynthesis, futalosine pathway (M00930)

Related pathways:
- Oxidative phosphorylation; Phenylalanine, tyrosine and tryptophan biosynthesis; Terpenoid backbone biosynthesis
